RBA model of TFA model of The Consensus Genome-Scale Metabolic Model of Yeast (SchubertP/DeleteriousGenes): Reactions with no subsystem (part 45 of 103)
Organism: Saccharomyces cerevisiae S288C
8844 reactions and 1384 genes.

- macromolecule YER061C (P39525) [mitochondrion] + 3.06244 fwd efficiency r_2143_enzyme [cytoplasm] → 0.442 compartment density for m [mitochondrion] + 0.442 compartment density for cell [cell]. r_2143_enzyme concentration (µmol), encoded by CEM1 [YER061C].
- macromolecule YER061C (P39525) [mitochondrion] + 3.06244 fwd efficiency r_2144_enzyme [cytoplasm] → 0.442 compartment density for m [mitochondrion] + 0.442 compartment density for cell [cell]. r_2144_enzyme concentration (µmol), encoded by CEM1 [YER061C].
- macromolecule YER061C (P39525) [mitochondrion] + 3.06244 fwd efficiency 3OAS40_m_enzyme [cytoplasm] → 0.442 compartment density for m [mitochondrion] + 0.442 compartment density for cell [cell]. 3OAS40_m_enzyme concentration (µmol), encoded by CEM1 [YER061C].
- 0.027 Ala-tRNA(Ala) + 0.5 GTP + 0.75 H2O + 0.003 Cys-tRNA(Cys) + 0.019 Asp-tRNA(Asp) + 0.017 Glu-tRNA(Glu) + 0.014 Phe-tRNA(Phe) + 0.019 Gly-tRNA(Gly) + 0.005 His-tRNA(His) + 0.019 Ile-tRNA(Ile) + 0.025 Lys-tRNA(Lys) + 0.016 Leu-tRNA(Leu) + 0.002 Met-tRNA(Met) + 0.01 Asn-tRNA(Asn) + 0.014 Pro-tRNA(Pro) + 0.005 Gln-tRNA(Gln) + 0.007 Arg-tRNA(Arg) + 0.008 Ser-tRNA(Ser) + 0.01 Thr-tRNA(Thr) + 0.016 Val-tRNA(Val) + 0.005 Trp-tRNA(Trp) + 0.009 Tyr-tRNA(Tyr) + 0.001 Mg(2+) + 0.25 ATP → 0.027 tRNA(Ala) + 0.5 GDP + 0.75 phosphate + H+ + 0.003 tRNA(Cys) + 0.019 tRNA(Asp) + 0.017 tRNA(Glu) + 0.014 tRNA(Phe) + 0.019 tRNA(Gly) + 0.005 tRNA(His) + 0.019 tRNA(Ile) + 0.025 tRNA(Lys) + 0.016 tRNA(Leu) + 0.002 tRNA(Met) + 0.01 tRNA(Asn) + 0.014 tRNA(Pro) + 0.005 tRNA(Gln) + 0.007 tRNA(Arg) + 0.008 tRNA(Ser) + 0.01 tRNA(Thr) + 0.016 tRNA(Val) + 0.005 tRNA(Trp) + 0.009 tRNA(Tyr) + 0.25 capacity pm_translation + 0.25 ADP + 0.0125 capacity pm_folding + macromolecule YER062C (P40106) in the cytoplasm. production reaction for YER062C (µmol), no gene assigned.
- macromolecule YER062C (P40106) [cytoplasm] + 25.434 fwd efficiency r_4435_iso1_enzyme [cytoplasm] → 0.25 compartment density for c [cytoplasm] + 0.25 compartment density for cell [cell]. r_4435_iso1_enzyme concentration (µmol), encoded by GPP2 [YER062C].
- macromolecule YER062C (P40106) [cytoplasm] + 12.744 fwd efficiency G3PT_iso1_enzyme [cytoplasm] → 0.25 compartment density for c [cytoplasm] + 0.25 compartment density for cell [cell]. G3PT_iso1_enzyme concentration (µmol), encoded by GPP2 [YER062C].
- 0.057 Ala-tRNA(Ala) + 1.114 GTP + 1.671 H2O + 0.006 Cys-tRNA(Cys) + 0.038 Asp-tRNA(Asp) + 0.038 Glu-tRNA(Glu) + 0.024 Phe-tRNA(Phe) + 0.036 Gly-tRNA(Gly) + 0.017 His-tRNA(His) + 0.031 Ile-tRNA(Ile) + 0.04 Lys-tRNA(Lys) + 0.04 Leu-tRNA(Leu) + 0.017 Met-tRNA(Met) + 0.019 Asn-tRNA(Asn) + 0.022 Pro-tRNA(Pro) + 0.025 Gln-tRNA(Gln) + 0.026 Arg-tRNA(Arg) + 0.034 Ser-tRNA(Ser) + 0.03 Thr-tRNA(Thr) + 0.031 Val-tRNA(Val) + 0.011 Trp-tRNA(Trp) + 0.015 Tyr-tRNA(Tyr) + 0.001 Mg(2+) + 0.557 ATP → 0.057 tRNA(Ala) + 1.114 GDP + 1.671 phosphate + 2.228 H+ + 0.006 tRNA(Cys) + 0.038 tRNA(Asp) + 0.038 tRNA(Glu) + 0.024 tRNA(Phe) + 0.036 tRNA(Gly) + 0.017 tRNA(His) + 0.031 tRNA(Ile) + 0.04 tRNA(Lys) + 0.04 tRNA(Leu) + 0.017 tRNA(Met) + 0.019 tRNA(Asn) + 0.022 tRNA(Pro) + 0.025 tRNA(Gln) + 0.026 tRNA(Arg) + 0.034 tRNA(Ser) + 0.03 tRNA(Thr) + 0.031 tRNA(Val) + 0.011 tRNA(Trp) + 0.015 tRNA(Tyr) + 0.557 capacity pm_translation + 0.557 ADP + 0.02785 capacity pm_folding + macromolecule YER065C (P28240) in the cytoplasm. production reaction for YER065C (µmol), no gene assigned.
- macromolecule YER065C (P28240) [cytoplasm] + 38.052 fwd efficiency ICL_enzyme [cytoplasm] → 0.557 compartment density for c [cytoplasm] + 0.557 compartment density for cell [cell]. ICL_enzyme concentration (µmol), encoded by ICL1 [YER065C].
- 0.067 Ala-tRNA(Ala) [cytoplasm] + 1.726 GTP [cytoplasm] + 3.452 H2O [cytoplasm] + 0.008 Cys-tRNA(Cys) [cytoplasm] + 0.045 Asp-tRNA(Asp) [cytoplasm] + 0.048 Glu-tRNA(Glu) [cytoplasm] + 0.03 Phe-tRNA(Phe) [cytoplasm] + 0.062 Gly-tRNA(Gly) [cytoplasm] + 0.015 His-tRNA(His) [cytoplasm] + 0.064 Ile-tRNA(Ile) [cytoplasm] + 0.062 Lys-tRNA(Lys) [cytoplasm] + 0.079 Leu-tRNA(Leu) [cytoplasm] + 0.009 Met-tRNA(Met) [cytoplasm] + 0.048 Asn-tRNA(Asn) [cytoplasm] + 0.034 Pro-tRNA(Pro) [cytoplasm] + 0.028 Gln-tRNA(Gln) [cytoplasm] + 0.036 Arg-tRNA(Arg) [cytoplasm] + 0.076 Ser-tRNA(Ser) [cytoplasm] + 0.042 Thr-tRNA(Thr) [cytoplasm] + 0.069 Val-tRNA(Val) [cytoplasm] + 0.008 Trp-tRNA(Trp) [cytoplasm] + 0.033 Tyr-tRNA(Tyr) [cytoplasm] + 1.726 ATP [cytoplasm] + 0.863 ATP [mitochondrion] + 0.863 H2O [mitochondrion] → 0.067 tRNA(Ala) [cytoplasm] + 1.726 GDP [cytoplasm] + 3.452 phosphate [cytoplasm] + 4.315 H+ [cytoplasm] + 0.008 tRNA(Cys) [cytoplasm] + 0.045 tRNA(Asp) [cytoplasm] + 0.048 tRNA(Glu) [cytoplasm] + 0.03 tRNA(Phe) [cytoplasm] + 0.062 tRNA(Gly) [cytoplasm] + 0.015 tRNA(His) [cytoplasm] + 0.064 tRNA(Ile) [cytoplasm] + 0.062 tRNA(Lys) [cytoplasm] + 0.079 tRNA(Leu) [cytoplasm] + 0.009 tRNA(Met) [cytoplasm] + 0.048 tRNA(Asn) [cytoplasm] + 0.034 tRNA(Pro) [cytoplasm] + 0.028 tRNA(Gln) [cytoplasm] + 0.036 tRNA(Arg) [cytoplasm] + 0.076 tRNA(Ser) [cytoplasm] + 0.042 tRNA(Thr) [cytoplasm] + 0.069 tRNA(Val) [cytoplasm] + 0.008 tRNA(Trp) [cytoplasm] + 0.033 tRNA(Tyr) [cytoplasm] + 0.863 capacity pm_translation [cytoplasm] + 1.726 ADP [cytoplasm] + 0.04315 capacity pm_folding [cytoplasm] + 0.04315 capacity pm_tom_translocation [cytoplasm] + 0.863 ADP [mitochondrion] + 0.863 phosphate [mitochondrion] + 0.863 H+ [mitochondrion] + 0.04315 capacity pm_tim23_translocation [cytoplasm] + macromolecule YER069W (Q01217) [mitochondrion]. production reaction for YER069W (µmol), no gene assigned.
- macromolecule YER069W (Q01217) [mitochondrion] + 34.2107 fwd efficiency ACGKm_enzyme [cytoplasm] → 0.863 compartment density for m [mitochondrion] + 0.863 compartment density for cell [cell]. ACGKm_enzyme concentration (µmol), encoded by ARG56 [YER069W].
- macromolecule YER069W (Q01217) [mitochondrion] + 34.2107 fwd efficiency AGPRim_enzyme [cytoplasm] → 0.863 compartment density for m [mitochondrion] + 0.863 compartment density for cell [cell]. AGPRim_enzyme concentration (µmol), encoded by ARG56 [YER069W].
- 0.077 Ala-tRNA(Ala) + 1.776 GTP + 2.664 H2O + 0.014 Cys-tRNA(Cys) + 0.05 Asp-tRNA(Asp) + 0.058 Glu-tRNA(Glu) + 0.031 Phe-tRNA(Phe) + 0.05 Gly-tRNA(Gly) + 0.017 His-tRNA(His) + 0.059 Ile-tRNA(Ile) + 0.053 Lys-tRNA(Lys) + 0.069 Leu-tRNA(Leu) + 0.027 Met-tRNA(Met) + 0.043 Asn-tRNA(Asn) + 0.043 Pro-tRNA(Pro) + 0.032 Gln-tRNA(Gln) + 0.042 Arg-tRNA(Arg) + 0.064 Ser-tRNA(Ser) + 0.058 Thr-tRNA(Thr) + 0.048 Val-tRNA(Val) + 0.01 Trp-tRNA(Trp) + 0.043 Tyr-tRNA(Tyr) + 0.888 ATP → 0.077 tRNA(Ala) + 1.776 GDP + 2.664 phosphate + 3.552 H+ + 0.014 tRNA(Cys) + 0.05 tRNA(Asp) + 0.058 tRNA(Glu) + 0.031 tRNA(Phe) + 0.05 tRNA(Gly) + 0.017 tRNA(His) + 0.059 tRNA(Ile) + 0.053 tRNA(Lys) + 0.069 tRNA(Leu) + 0.027 tRNA(Met) + 0.043 tRNA(Asn) + 0.043 tRNA(Pro) + 0.032 tRNA(Gln) + 0.042 tRNA(Arg) + 0.064 tRNA(Ser) + 0.058 tRNA(Thr) + 0.048 tRNA(Val) + 0.01 tRNA(Trp) + 0.043 tRNA(Tyr) + 0.888 capacity pm_translation + 0.888 ADP + 0.0444 capacity pm_folding + macromolecule YER070W (P21524) in the cytoplasm. production reaction for YER070W (µmol), no gene assigned.
- 2 macromolecule YER070W (P21524) [cytoplasm] + macromolecule YGR180C (P49723) [cytoplasm] + macromolecule YJL026W (P09938) [cytoplasm] + 2.72354 fwd efficiency RNDR3n_iso1_enzyme [cytoplasm] → 2.52 compartment density for c [cytoplasm] + 2.52 compartment density for cell [cell]. RNDR3n_iso1_enzyme concentration (µmol), encoded by RNR1 [YER070W] and RNR4 [YGR180C] and RNR2 [YJL026W].
- macromolecule YER070W (P21524) [cytoplasm] + macromolecule YIL066C (P21672) [cytoplasm] + 2 macromolecule YJL026W (P09938) [cytoplasm] + 0.05544 fwd efficiency RNDR1_iso2_enzyme [cytoplasm] → 2.555 compartment density for c [cytoplasm] + 2.555 compartment density for cell [cell]. RNDR1_iso2_enzyme concentration (µmol), encoded by RNR1 [YER070W] and RNR3 [YIL066C] and RNR2 [YJL026W].
- macromolecule YER070W (P21524) [cytoplasm] + macromolecule YIL066C (P21672) [cytoplasm] + 2 macromolecule YJL026W (P09938) [cytoplasm] + 0.0387314 fwd efficiency RNDR2n_iso2_enzyme [cytoplasm] → 2.555 compartment density for c [cytoplasm] + 2.555 compartment density for cell [cell]. RNDR2n_iso2_enzyme concentration (µmol), encoded by RNR1 [YER070W] and RNR3 [YIL066C] and RNR2 [YJL026W].
- macromolecule YER070W (P21524) [cytoplasm] + macromolecule YIL066C (P21672) [cytoplasm] + 2 macromolecule YJL026W (P09938) [cytoplasm] + 0.08964 fwd efficiency RNDR3_iso2_enzyme [cytoplasm] → 2.555 compartment density for c [cytoplasm] + 2.555 compartment density for cell [cell]. RNDR3_iso2_enzyme concentration (µmol), encoded by RNR1 [YER070W] and RNR3 [YIL066C] and RNR2 [YJL026W].
- 2 macromolecule YER070W (P21524) [cytoplasm] + macromolecule YGR180C (P49723) [cytoplasm] + macromolecule YJL026W (P09938) [cytoplasm] + 5.652 fwd efficiency RNDR3_iso1_enzyme [cytoplasm] → 2.52 compartment density for c [cytoplasm] + 2.52 compartment density for cell [cell]. RNDR3_iso1_enzyme concentration (µmol), encoded by RNR1 [YER070W] and RNR4 [YGR180C] and RNR2 [YJL026W].
- 2 macromolecule YER070W (P21524) [cytoplasm] + macromolecule YGR180C (P49723) [cytoplasm] + macromolecule YJL026W (P09938) [cytoplasm] + 3.51 fwd efficiency RNDR1_iso1_enzyme [cytoplasm] → 2.52 compartment density for c [cytoplasm] + 2.52 compartment density for cell [cell]. RNDR1_iso1_enzyme concentration (µmol), encoded by RNR1 [YER070W] and RNR4 [YGR180C] and RNR2 [YJL026W].
- macromolecule YER070W (P21524) [cytoplasm] + macromolecule YIL066C (P21672) [cytoplasm] + 2 macromolecule YJL026W (P09938) [cytoplasm] + 0.0387161 fwd efficiency RNDR1n_iso2_enzyme [cytoplasm] → 2.555 compartment density for c [cytoplasm] + 2.555 compartment density for cell [cell]. RNDR1n_iso2_enzyme concentration (µmol), encoded by RNR1 [YER070W] and RNR3 [YIL066C] and RNR2 [YJL026W].
- 2 macromolecule YER070W (P21524) [cytoplasm] + macromolecule YGR180C (P49723) [cytoplasm] + macromolecule YJL026W (P09938) [cytoplasm] + 2.72354 fwd efficiency RNDR2n_iso1_enzyme [cytoplasm] → 2.52 compartment density for c [cytoplasm] + 2.52 compartment density for cell [cell]. RNDR2n_iso1_enzyme concentration (µmol), encoded by RNR1 [YER070W] and RNR4 [YGR180C] and RNR2 [YJL026W].
- 2 macromolecule YER070W (P21524) [cytoplasm] + macromolecule YGR180C (P49723) [cytoplasm] + macromolecule YJL026W (P09938) [cytoplasm] + 2.72354 fwd efficiency RNDR1n_iso1_enzyme [cytoplasm] → 2.52 compartment density for c [cytoplasm] + 2.52 compartment density for cell [cell]. RNDR1n_iso1_enzyme concentration (µmol), encoded by RNR1 [YER070W] and RNR4 [YGR180C] and RNR2 [YJL026W].
- macromolecule YER070W (P21524) [cytoplasm] + macromolecule YIL066C (P21672) [cytoplasm] + 2 macromolecule YJL026W (P09938) [cytoplasm] + 0.10296 fwd efficiency RNDR2_iso2_enzyme [cytoplasm] → 2.555 compartment density for c [cytoplasm] + 2.555 compartment density for cell [cell]. RNDR2_iso2_enzyme concentration (µmol), encoded by RNR1 [YER070W] and RNR3 [YIL066C] and RNR2 [YJL026W].
- macromolecule YER070W (P21524) [cytoplasm] + macromolecule YIL066C (P21672) [cytoplasm] + 2 macromolecule YJL026W (P09938) [cytoplasm] + 0.0388755 fwd efficiency RNDR3n_iso2_enzyme [cytoplasm] → 2.555 compartment density for c [cytoplasm] + 2.555 compartment density for cell [cell]. RNDR3n_iso2_enzyme concentration (µmol), encoded by RNR1 [YER070W] and RNR3 [YIL066C] and RNR2 [YJL026W].
- 2 macromolecule YER070W (P21524) [cytoplasm] + macromolecule YGR180C (P49723) [cytoplasm] + macromolecule YJL026W (P09938) [cytoplasm] + 6.516 fwd efficiency RNDR2_iso1_enzyme [cytoplasm] → 2.52 compartment density for c [cytoplasm] + 2.52 compartment density for cell [cell]. RNDR2_iso1_enzyme concentration (µmol), encoded by RNR1 [YER070W] and RNR4 [YGR180C] and RNR2 [YJL026W].
- 0.05 Ala-tRNA(Ala) [cytoplasm] + 1.04 GTP [cytoplasm] + 2.08 H2O [cytoplasm] + 0.006 Cys-tRNA(Cys) [cytoplasm] + 0.028 Asp-tRNA(Asp) [cytoplasm] + 0.03 Glu-tRNA(Glu) [cytoplasm] + 0.024 Phe-tRNA(Phe) [cytoplasm] + 0.042 Gly-tRNA(Gly) [cytoplasm] + 0.008 His-tRNA(His) [cytoplasm] + 0.033 Ile-tRNA(Ile) [cytoplasm] + 0.041 Lys-tRNA(Lys) [cytoplasm] + 0.035 Leu-tRNA(Leu) [cytoplasm] + 0.008 Met-tRNA(Met) [cytoplasm] + 0.023 Asn-tRNA(Asn) [cytoplasm] + 0.022 Pro-tRNA(Pro) [cytoplasm] + 0.016 Gln-tRNA(Gln) [cytoplasm] + 0.02 Arg-tRNA(Arg) [cytoplasm] + 0.032 Ser-tRNA(Ser) [cytoplasm] + 0.033 Thr-tRNA(Thr) [cytoplasm] + 0.048 Val-tRNA(Val) [cytoplasm] + 0.006 Trp-tRNA(Trp) [cytoplasm] + 0.015 Tyr-tRNA(Tyr) [cytoplasm] + 1.04 ATP [cytoplasm] + 0.52 ATP [mitochondrion] + 0.52 H2O [mitochondrion] → 0.05 tRNA(Ala) [cytoplasm] + 1.04 GDP [cytoplasm] + 2.08 phosphate [cytoplasm] + 2.6 H+ [cytoplasm] + 0.006 tRNA(Cys) [cytoplasm] + 0.028 tRNA(Asp) [cytoplasm] + 0.03 tRNA(Glu) [cytoplasm] + 0.024 tRNA(Phe) [cytoplasm] + 0.042 tRNA(Gly) [cytoplasm] + 0.008 tRNA(His) [cytoplasm] + 0.033 tRNA(Ile) [cytoplasm] + 0.041 tRNA(Lys) [cytoplasm] + 0.035 tRNA(Leu) [cytoplasm] + 0.008 tRNA(Met) [cytoplasm] + 0.023 tRNA(Asn) [cytoplasm] + 0.022 tRNA(Pro) [cytoplasm] + 0.016 tRNA(Gln) [cytoplasm] + 0.02 tRNA(Arg) [cytoplasm] + 0.032 tRNA(Ser) [cytoplasm] + 0.033 tRNA(Thr) [cytoplasm] + 0.048 tRNA(Val) [cytoplasm] + 0.006 tRNA(Trp) [cytoplasm] + 0.015 tRNA(Tyr) [cytoplasm] + 0.52 capacity pm_translation [cytoplasm] + 1.04 ADP [cytoplasm] + 0.026 capacity pm_folding [cytoplasm] + 0.026 capacity pm_tom_translocation [cytoplasm] + 0.52 ADP [mitochondrion] + 0.52 phosphate [mitochondrion] + 0.52 H+ [mitochondrion] + 0.026 capacity pm_tim23_translocation [cytoplasm] + macromolecule YER073W (P40047) [mitochondrion]. production reaction for YER073W (µmol), no gene assigned.
- macromolecule YER073W (P40047) [mitochondrion] + 12.87 fwd efficiency ALDD20ym_iso1_enzyme [cytoplasm] → 0.52 compartment density for m [mitochondrion] + 0.52 compartment density for cell [cell]. ALDD20ym_iso1_enzyme concentration (µmol), encoded by ALD5 [YER073W].
- macromolecule YER073W (P40047) [mitochondrion] + 11.394 fwd efficiency ALDD2ym_iso1_enzyme [cytoplasm] → 0.52 compartment density for m [mitochondrion] + 0.52 compartment density for cell [cell]. ALDD2ym_iso1_enzyme concentration (µmol), encoded by ALD5 [YER073W].
- macromolecule YER073W (P40047) [mitochondrion] + 1.1394 fwd efficiency ALDD2x_iso1_enzyme [cytoplasm] → 0.52 compartment density for m [mitochondrion] + 0.52 compartment density for cell [cell]. ALDD2x_iso1_enzyme concentration (µmol), encoded by ALD5 [YER073W].
- 0.013 Ala-tRNA(Ala) + 0.27 GTP + 0.405 H2O + 0.006 Asp-tRNA(Asp) + 0.008 Glu-tRNA(Glu) + 0.007 Phe-tRNA(Phe) + 0.009 Gly-tRNA(Gly) + 0.001 His-tRNA(His) + 0.003 Ile-tRNA(Ile) + 0.019 Lys-tRNA(Lys) + 0.009 Leu-tRNA(Leu) + 0.001 Met-tRNA(Met) + 0.006 Asn-tRNA(Asn) + 0.003 Pro-tRNA(Pro) + 0.005 Gln-tRNA(Gln) + 0.014 Arg-tRNA(Arg) + 0.007 Ser-tRNA(Ser) + 0.005 Thr-tRNA(Thr) + 0.015 Val-tRNA(Val) + 0.004 Tyr-tRNA(Tyr) + 0.135 ATP → 0.013 tRNA(Ala) + 0.27 GDP + 0.405 phosphate + 0.54 H+ + 0.006 tRNA(Asp) + 0.008 tRNA(Glu) + 0.007 tRNA(Phe) + 0.009 tRNA(Gly) + 0.001 tRNA(His) + 0.003 tRNA(Ile) + 0.019 tRNA(Lys) + 0.009 tRNA(Leu) + 0.001 tRNA(Met) + 0.006 tRNA(Asn) + 0.003 tRNA(Pro) + 0.005 tRNA(Gln) + 0.014 tRNA(Arg) + 0.007 tRNA(Ser) + 0.005 tRNA(Thr) + 0.015 tRNA(Val) + 0.004 tRNA(Tyr) + 0.135 capacity pm_translation + 0.135 ADP + 0.00675 capacity pm_folding + macromolecule YER074W (P0CX31) in the cytoplasm. production reaction for YER074W (µmol), no gene assigned.
- 0.036 Ala-tRNA(Ala) + 0.938 GTP + 1.407 H2O + 0.005 Cys-tRNA(Cys) + 0.02 Asp-tRNA(Asp) + 0.029 Glu-tRNA(Glu) + 0.013 Phe-tRNA(Phe) + 0.029 Gly-tRNA(Gly) + 0.011 His-tRNA(His) + 0.041 Ile-tRNA(Ile) + 0.023 Lys-tRNA(Lys) + 0.043 Leu-tRNA(Leu) + 0.01 Met-tRNA(Met) + 0.031 Asn-tRNA(Asn) + 0.017 Pro-tRNA(Pro) + 0.022 Gln-tRNA(Gln) + 0.013 Arg-tRNA(Arg) + 0.044 Ser-tRNA(Ser) + 0.029 Thr-tRNA(Thr) + 0.036 Val-tRNA(Val) + 0.003 Trp-tRNA(Trp) + 0.014 Tyr-tRNA(Tyr) + 0.469 ATP → 0.036 tRNA(Ala) + 0.938 GDP + 1.407 phosphate + 1.876 H+ + 0.005 tRNA(Cys) + 0.02 tRNA(Asp) + 0.029 tRNA(Glu) + 0.013 tRNA(Phe) + 0.029 tRNA(Gly) + 0.011 tRNA(His) + 0.041 tRNA(Ile) + 0.023 tRNA(Lys) + 0.043 tRNA(Leu) + 0.01 tRNA(Met) + 0.031 tRNA(Asn) + 0.017 tRNA(Pro) + 0.022 tRNA(Gln) + 0.013 tRNA(Arg) + 0.044 tRNA(Ser) + 0.029 tRNA(Thr) + 0.036 tRNA(Val) + 0.003 tRNA(Trp) + 0.014 tRNA(Tyr) + 0.469 capacity pm_translation + 0.469 ADP + 0.02345 capacity pm_folding + macromolecule YER081W (P40054) in the cytoplasm. production reaction for YER081W (µmol), no gene assigned.
- macromolecule YER081W (P40054) [cytoplasm] + 110.871 fwd efficiency PGCD_iso1_enzyme [cytoplasm] → 0.469 compartment density for c [cytoplasm] + 0.469 compartment density for cell [cell]. PGCD_iso1_enzyme concentration (µmol), encoded by SER3 [YER081W].
- macromolecule YER081W (P40054) [cytoplasm] + 99.7836 fwd efficiency r_4570_iso1_enzyme [cytoplasm] + 110.871 rev efficiency r_4570_iso1_enzyme [cytoplasm] → 0.469 compartment density for c [cytoplasm] + 0.469 compartment density for cell [cell]. r_4570_iso1_enzyme concentration (µmol), encoded by SER3 [YER081W].
- 0.041 Ala-tRNA(Ala) [cytoplasm] + 1.152 GTP [cytoplasm] + 2.304 H2O [cytoplasm] + 0.005 Cys-tRNA(Cys) [cytoplasm] + 0.027 Asp-tRNA(Asp) [cytoplasm] + 0.034 Glu-tRNA(Glu) [cytoplasm] + 0.023 Phe-tRNA(Phe) [cytoplasm] + 0.041 Gly-tRNA(Gly) [cytoplasm] + 0.018 His-tRNA(His) [cytoplasm] + 0.034 Ile-tRNA(Ile) [cytoplasm] + 0.034 Lys-tRNA(Lys) [cytoplasm] + 0.055 Leu-tRNA(Leu) [cytoplasm] + 0.01 Met-tRNA(Met) [cytoplasm] + 0.026 Asn-tRNA(Asn) [cytoplasm] + 0.027 Pro-tRNA(Pro) [cytoplasm] + 0.023 Gln-tRNA(Gln) [cytoplasm] + 0.032 Arg-tRNA(Arg) [cytoplasm] + 0.04 Ser-tRNA(Ser) [cytoplasm] + 0.03 Thr-tRNA(Thr) [cytoplasm] + 0.055 Val-tRNA(Val) [cytoplasm] + 0.001 Trp-tRNA(Trp) [cytoplasm] + 0.02 Tyr-tRNA(Tyr) [cytoplasm] + 0.001 pyridoxal 5'-phosphate [cytoplasm] + 1.152 ATP [cytoplasm] + 0.576 ATP [mitochondrion] + 0.576 H2O [mitochondrion] → 0.041 tRNA(Ala) [cytoplasm] + 1.152 GDP [cytoplasm] + 2.304 phosphate [cytoplasm] + 2.88 H+ [cytoplasm] + 0.005 tRNA(Cys) [cytoplasm] + 0.027 tRNA(Asp) [cytoplasm] + 0.034 tRNA(Glu) [cytoplasm] + 0.023 tRNA(Phe) [cytoplasm] + 0.041 tRNA(Gly) [cytoplasm] + 0.018 tRNA(His) [cytoplasm] + 0.034 tRNA(Ile) [cytoplasm] + 0.034 tRNA(Lys) [cytoplasm] + 0.055 tRNA(Leu) [cytoplasm] + 0.01 tRNA(Met) [cytoplasm] + 0.026 tRNA(Asn) [cytoplasm] + 0.027 tRNA(Pro) [cytoplasm] + 0.023 tRNA(Gln) [cytoplasm] + 0.032 tRNA(Arg) [cytoplasm] + 0.04 tRNA(Ser) [cytoplasm] + 0.03 tRNA(Thr) [cytoplasm] + 0.055 tRNA(Val) [cytoplasm] + 0.001 tRNA(Trp) [cytoplasm] + 0.02 tRNA(Tyr) [cytoplasm] + 0.576 capacity pm_translation [cytoplasm] + 1.152 ADP [cytoplasm] + 0.0288 capacity pm_folding [cytoplasm] + 0.0288 capacity pm_tom_translocation [cytoplasm] + 0.576 ADP [mitochondrion] + 0.576 phosphate [mitochondrion] + 0.576 H+ [mitochondrion] + 0.0288 capacity pm_tim23_translocation [cytoplasm] + macromolecule YER086W (P00927) [mitochondrion]. production reaction for YER086W (µmol), no gene assigned.
- macromolecule YER086W (P00927) [mitochondrion] + 30.762 fwd efficiency THRD_Lm_enzyme [cytoplasm] → 0.576 compartment density for m [mitochondrion] + 0.576 compartment density for cell [cell]. THRD_Lm_enzyme concentration (µmol), encoded by ILV1 [YER086W].
- 0.007 Ala-tRNA(Ala) + 0.164 GTP + 0.246 H2O + 0.002 Asp-tRNA(Asp) + 0.001 Glu-tRNA(Glu) + 0.004 Phe-tRNA(Phe) + 0.006 Gly-tRNA(Gly) + 0.001 His-tRNA(His) + 0.004 Ile-tRNA(Ile) + 0.008 Lys-tRNA(Lys) + 0.008 Leu-tRNA(Leu) + 0.001 Met-tRNA(Met) + 0.004 Asn-tRNA(Asn) + 0.005 Pro-tRNA(Pro) + 0.004 Gln-tRNA(Gln) + 0.003 Arg-tRNA(Arg) + 0.01 Ser-tRNA(Ser) + 0.004 Thr-tRNA(Thr) + 0.009 Val-tRNA(Val) + 0.001 Tyr-tRNA(Tyr) + 0.082 ATP → 0.007 tRNA(Ala) + 0.164 GDP + 0.246 phosphate + 0.328 H+ + 0.002 tRNA(Asp) + 0.001 tRNA(Glu) + 0.004 tRNA(Phe) + 0.006 tRNA(Gly) + 0.001 tRNA(His) + 0.004 tRNA(Ile) + 0.008 tRNA(Lys) + 0.008 tRNA(Leu) + 0.001 tRNA(Met) + 0.004 tRNA(Asn) + 0.005 tRNA(Pro) + 0.004 tRNA(Gln) + 0.003 tRNA(Arg) + 0.01 tRNA(Ser) + 0.004 tRNA(Thr) + 0.009 tRNA(Val) + 0.001 tRNA(Tyr) + 0.082 capacity pm_translation + 0.082 ADP + 0.0041 capacity pm_folding + macromolecule YER087C-B (P52870) in the cytoplasm. production reaction for YER087C-B (µmol), no gene assigned.
- 0.024 Ala-tRNA(Ala) [cytoplasm] + 1.152 GTP [cytoplasm] + 2.304 H2O [cytoplasm] + 0.015 Cys-tRNA(Cys) [cytoplasm] + 0.041 Asp-tRNA(Asp) [cytoplasm] + 0.037 Glu-tRNA(Glu) [cytoplasm] + 0.023 Phe-tRNA(Phe) [cytoplasm] + 0.036 Gly-tRNA(Gly) [cytoplasm] + 0.013 His-tRNA(His) [cytoplasm] + 0.038 Ile-tRNA(Ile) [cytoplasm] + 0.05 Lys-tRNA(Lys) [cytoplasm] + 0.056 Leu-tRNA(Leu) [cytoplasm] + 0.016 Met-tRNA(Met) [cytoplasm] + 0.035 Asn-tRNA(Asn) [cytoplasm] + 0.02 Pro-tRNA(Pro) [cytoplasm] + 0.022 Gln-tRNA(Gln) [cytoplasm] + 0.028 Arg-tRNA(Arg) [cytoplasm] + 0.045 Ser-tRNA(Ser) [cytoplasm] + 0.022 Thr-tRNA(Thr) [cytoplasm] + 0.027 Val-tRNA(Val) [cytoplasm] + 0.01 Trp-tRNA(Trp) [cytoplasm] + 0.018 Tyr-tRNA(Tyr) [cytoplasm] + 1.152 ATP [cytoplasm] + 0.576 ATP [mitochondrion] + 0.576 H2O [mitochondrion] → 0.024 tRNA(Ala) [cytoplasm] + 1.152 GDP [cytoplasm] + 2.304 phosphate [cytoplasm] + 2.88 H+ [cytoplasm] + 0.015 tRNA(Cys) [cytoplasm] + 0.041 tRNA(Asp) [cytoplasm] + 0.037 tRNA(Glu) [cytoplasm] + 0.023 tRNA(Phe) [cytoplasm] + 0.036 tRNA(Gly) [cytoplasm] + 0.013 tRNA(His) [cytoplasm] + 0.038 tRNA(Ile) [cytoplasm] + 0.05 tRNA(Lys) [cytoplasm] + 0.056 tRNA(Leu) [cytoplasm] + 0.016 tRNA(Met) [cytoplasm] + 0.035 tRNA(Asn) [cytoplasm] + 0.02 tRNA(Pro) [cytoplasm] + 0.022 tRNA(Gln) [cytoplasm] + 0.028 tRNA(Arg) [cytoplasm] + 0.045 tRNA(Ser) [cytoplasm] + 0.022 tRNA(Thr) [cytoplasm] + 0.027 tRNA(Val) [cytoplasm] + 0.01 tRNA(Trp) [cytoplasm] + 0.018 tRNA(Tyr) [cytoplasm] + 0.576 capacity pm_translation [cytoplasm] + 1.152 ADP [cytoplasm] + 0.0288 capacity pm_folding [cytoplasm] + 0.0288 capacity pm_tom_translocation [cytoplasm] + 0.576 ADP [mitochondrion] + 0.576 phosphate [mitochondrion] + 0.576 H+ [mitochondrion] + 0.0288 capacity pm_tim23_translocation [cytoplasm] + macromolecule YER087W (P39965) [mitochondrion]. production reaction for YER087W (µmol), no gene assigned.
- macromolecule YER087W (P39965) [mitochondrion] + 14.04 fwd efficiency PROTRSm_enzyme [cytoplasm] → 0.576 compartment density for m [mitochondrion] + 0.576 compartment density for cell [cell]. PROTRSm_enzyme concentration (µmol), encoded by AIM10 [YER087W].
- 0.034 Ala-tRNA(Ala) + 1.014 GTP + 1.521 H2O + 0.006 Cys-tRNA(Cys) + 0.035 Asp-tRNA(Asp) + 0.032 Glu-tRNA(Glu) + 0.015 Phe-tRNA(Phe) + 0.029 Gly-tRNA(Gly) + 0.012 His-tRNA(His) + 0.04 Ile-tRNA(Ile) + 0.03 Lys-tRNA(Lys) + 0.045 Leu-tRNA(Leu) + 0.011 Met-tRNA(Met) + 0.022 Asn-tRNA(Asn) + 0.029 Pro-tRNA(Pro) + 0.021 Gln-tRNA(Gln) + 0.025 Arg-tRNA(Arg) + 0.035 Ser-tRNA(Ser) + 0.031 Thr-tRNA(Thr) + 0.031 Val-tRNA(Val) + 0.002 Trp-tRNA(Trp) + 0.022 Tyr-tRNA(Tyr) + 0.001 Mg(2+) + 0.507 ATP → 0.034 tRNA(Ala) + 1.014 GDP + 1.521 phosphate + 2.028 H+ + 0.006 tRNA(Cys) + 0.035 tRNA(Asp) + 0.032 tRNA(Glu) + 0.015 tRNA(Phe) + 0.029 tRNA(Gly) + 0.012 tRNA(His) + 0.04 tRNA(Ile) + 0.03 tRNA(Lys) + 0.045 tRNA(Leu) + 0.011 tRNA(Met) + 0.022 tRNA(Asn) + 0.029 tRNA(Pro) + 0.021 tRNA(Gln) + 0.025 tRNA(Arg) + 0.035 tRNA(Ser) + 0.031 tRNA(Thr) + 0.031 tRNA(Val) + 0.002 tRNA(Trp) + 0.022 tRNA(Tyr) + 0.507 capacity pm_translation + 0.507 ADP + 0.02535 capacity pm_folding + macromolecule YER090W (P00899) in the cytoplasm. production reaction for YER090W (µmol), no gene assigned.
- macromolecule YER090W (P00899) [cytoplasm] + macromolecule YKL211C (P00937) [cytoplasm] + 8.84036 fwd efficiency ANS_enzyme [cytoplasm] → 0.991 compartment density for c [cytoplasm] + 0.991 compartment density for cell [cell]. ANS_enzyme concentration (µmol), encoded by TRP2 [YER090W] and TRP3 [YKL211C].
- 0.065 Ala-tRNA(Ala) + 1.534 GTP + 2.301 H2O + 0.003 Cys-tRNA(Cys) + 0.048 Asp-tRNA(Asp) + 0.053 Glu-tRNA(Glu) + 0.038 Phe-tRNA(Phe) + 0.042 Gly-tRNA(Gly) + 0.012 His-tRNA(His) + 0.046 Ile-tRNA(Ile) + 0.061 Lys-tRNA(Lys) + 0.069 Leu-tRNA(Leu) + 0.009 Met-tRNA(Met) + 0.034 Asn-tRNA(Asn) + 0.038 Pro-tRNA(Pro) + 0.03 Gln-tRNA(Gln) + 0.033 Arg-tRNA(Arg) + 0.048 Ser-tRNA(Ser) + 0.043 Thr-tRNA(Thr) + 0.061 Val-tRNA(Val) + 0.009 Trp-tRNA(Trp) + 0.025 Tyr-tRNA(Tyr) + 0.001 Zn(2+) + 0.767 ATP → 0.065 tRNA(Ala) + 1.534 GDP + 2.301 phosphate + 3.068 H+ + 0.003 tRNA(Cys) + 0.048 tRNA(Asp) + 0.053 tRNA(Glu) + 0.038 tRNA(Phe) + 0.042 tRNA(Gly) + 0.012 tRNA(His) + 0.046 tRNA(Ile) + 0.061 tRNA(Lys) + 0.069 tRNA(Leu) + 0.009 tRNA(Met) + 0.034 tRNA(Asn) + 0.038 tRNA(Pro) + 0.03 tRNA(Gln) + 0.033 tRNA(Arg) + 0.048 tRNA(Ser) + 0.043 tRNA(Thr) + 0.061 tRNA(Val) + 0.009 tRNA(Trp) + 0.025 tRNA(Tyr) + 0.767 capacity pm_translation + 0.767 ADP + 0.03835 capacity pm_folding + macromolecule YER091C (P05694) in the cytoplasm. production reaction for YER091C (µmol), no gene assigned.
- macromolecule YER091C (P05694) [cytoplasm] + 3.384 fwd efficiency MHPGLUT_enzyme [cytoplasm] → 0.767 compartment density for c [cytoplasm] + 0.767 compartment density for cell [cell]. MHPGLUT_enzyme concentration (µmol), encoded by MET6 [YER091C].
- macromolecule YER091C (P05694) [cytoplasm] + 1.13538 fwd efficiency METS_enzyme [cytoplasm] → 0.767 compartment density for c [cytoplasm] + 0.767 compartment density for cell [cell]. METS_enzyme concentration (µmol), encoded by MET6 [YER091C].
- 0.027 Ala-tRNA(Ala) + 0.636 GTP + 0.954 H2O + 0.006 Cys-tRNA(Cys) + 0.023 Asp-tRNA(Asp) + 0.015 Glu-tRNA(Glu) + 0.008 Phe-tRNA(Phe) + 0.019 Gly-tRNA(Gly) + 0.011 His-tRNA(His) + 0.029 Ile-tRNA(Ile) + 0.017 Lys-tRNA(Lys) + 0.032 Leu-tRNA(Leu) + 0.007 Met-tRNA(Met) + 0.015 Asn-tRNA(Asn) + 0.011 Pro-tRNA(Pro) + 0.008 Gln-tRNA(Gln) + 0.015 Arg-tRNA(Arg) + 0.023 Ser-tRNA(Ser) + 0.019 Thr-tRNA(Thr) + 0.025 Val-tRNA(Val) + 0.008 Tyr-tRNA(Tyr) + 0.318 ATP → 0.027 tRNA(Ala) + 0.636 GDP + 0.954 phosphate + 1.272 H+ + 0.006 tRNA(Cys) + 0.023 tRNA(Asp) + 0.015 tRNA(Glu) + 0.008 tRNA(Phe) + 0.019 tRNA(Gly) + 0.011 tRNA(His) + 0.029 tRNA(Ile) + 0.017 tRNA(Lys) + 0.032 tRNA(Leu) + 0.007 tRNA(Met) + 0.015 tRNA(Asn) + 0.011 tRNA(Pro) + 0.008 tRNA(Gln) + 0.015 tRNA(Arg) + 0.023 tRNA(Ser) + 0.019 tRNA(Thr) + 0.025 tRNA(Val) + 0.008 tRNA(Tyr) + 0.318 capacity pm_translation + 0.318 ADP + 0.0159 capacity pm_folding + macromolecule YER099C (P38620) in the cytoplasm. production reaction for YER099C (µmol), no gene assigned.
- macromolecule YER099C (P38620) [cytoplasm] + macromolecule YOL061W (Q12265) [cytoplasm] + 46.514 fwd efficiency PRPPS_iso4_enzyme [cytoplasm] → 0.814 compartment density for c [cytoplasm] + 0.814 compartment density for cell [cell]. PRPPS_iso4_enzyme concentration (µmol), encoded by PRS2 [YER099C] and PRS5 [YOL061W].
- macromolecule YER099C (P38620) [cytoplasm] + macromolecule YKL181W (P32895) [cytoplasm] + 51.7979 fwd efficiency PRPPS_iso3_enzyme [cytoplasm] → 0.745 compartment density for c [cytoplasm] + 0.745 compartment density for cell [cell]. PRPPS_iso3_enzyme concentration (µmol), encoded by PRS2 [YER099C] and PRS1 [YKL181W].
- 0.041 Ala-tRNA(Ala) [cytoplasm] + 0.896 GTP [cytoplasm] + 1.344 H2O [cytoplasm] + 0.01 Cys-tRNA(Cys) [cytoplasm] + 0.008 Asp-tRNA(Asp) [cytoplasm] + 0.013 Glu-tRNA(Glu) [cytoplasm] + 0.021 Phe-tRNA(Phe) [cytoplasm] + 0.025 Gly-tRNA(Gly) [cytoplasm] + 0.01 His-tRNA(His) [cytoplasm] + 0.052 Ile-tRNA(Ile) [cytoplasm] + 0.014 Lys-tRNA(Lys) [cytoplasm] + 0.061 Leu-tRNA(Leu) [cytoplasm] + 0.014 Met-tRNA(Met) [cytoplasm] + 0.015 Asn-tRNA(Asn) [cytoplasm] + 0.021 Pro-tRNA(Pro) [cytoplasm] + 0.012 Gln-tRNA(Gln) [cytoplasm] + 0.016 Arg-tRNA(Arg) [cytoplasm] + 0.04 Ser-tRNA(Ser) [cytoplasm] + 0.022 Thr-tRNA(Thr) [cytoplasm] + 0.035 Val-tRNA(Val) [cytoplasm] + 0.003 Trp-tRNA(Trp) [cytoplasm] + 0.015 Tyr-tRNA(Tyr) [cytoplasm] + 0.448 ATP [cytoplasm] → 0.041 tRNA(Ala) [cytoplasm] + 0.896 GDP [cytoplasm] + 1.344 phosphate [cytoplasm] + 1.792 H+ [cytoplasm] + 0.01 tRNA(Cys) [cytoplasm] + 0.008 tRNA(Asp) [cytoplasm] + 0.013 tRNA(Glu) [cytoplasm] + 0.021 tRNA(Phe) [cytoplasm] + 0.025 tRNA(Gly) [cytoplasm] + 0.01 tRNA(His) [cytoplasm] + 0.052 tRNA(Ile) [cytoplasm] + 0.014 tRNA(Lys) [cytoplasm] + 0.061 tRNA(Leu) [cytoplasm] + 0.014 tRNA(Met) [cytoplasm] + 0.015 tRNA(Asn) [cytoplasm] + 0.021 tRNA(Pro) [cytoplasm] + 0.012 tRNA(Gln) [cytoplasm] + 0.016 tRNA(Arg) [cytoplasm] + 0.04 tRNA(Ser) [cytoplasm] + 0.022 tRNA(Thr) [cytoplasm] + 0.035 tRNA(Val) [cytoplasm] + 0.003 tRNA(Trp) [cytoplasm] + 0.015 tRNA(Tyr) [cytoplasm] + 0.448 capacity pm_translation [cytoplasm] + 0.448 ADP [cytoplasm] + 0.0224 capacity pm_folding [cytoplasm] + macromolecule YER119C (P40074) [vacuole]. production reaction for YER119C (µmol), no gene assigned.
- macromolecule YER119C (P40074) [vacuole] + 45 fwd efficiency GLUt7_enzyme [cytoplasm] → 0.448 compartment density for v [vacuole] + 0.448 compartment density for cell [cell]. GLUt7_enzyme concentration (µmol), encoded by AVT6 [YER119C].
- macromolecule YER119C (P40074) [vacuole] + 45 fwd efficiency ASPt7_enzyme [cytoplasm] → 0.448 compartment density for v [vacuole] + 0.448 compartment density for cell [cell]. ASPt7_enzyme concentration (µmol), encoded by AVT6 [YER119C].
- 0.036 Ala-tRNA(Ala) [cytoplasm] + 0.972 GTP [cytoplasm] + 1.944 H2O [cytoplasm] + 0.003 Cys-tRNA(Cys) [cytoplasm] + 0.009 Asp-tRNA(Asp) [cytoplasm] + 0.022 Glu-tRNA(Glu) [cytoplasm] + 0.023 Phe-tRNA(Phe) [cytoplasm] + 0.031 Gly-tRNA(Gly) [cytoplasm] + 0.01 His-tRNA(His) [cytoplasm] + 0.03 Ile-tRNA(Ile) [cytoplasm] + 0.035 Lys-tRNA(Lys) [cytoplasm] + 0.061 Leu-tRNA(Leu) [cytoplasm] + 0.016 Met-tRNA(Met) [cytoplasm] + 0.016 Asn-tRNA(Asn) [cytoplasm] + 0.022 Pro-tRNA(Pro) [cytoplasm] + 0.015 Gln-tRNA(Gln) [cytoplasm] + 0.027 Arg-tRNA(Arg) [cytoplasm] + 0.042 Ser-tRNA(Ser) [cytoplasm] + 0.03 Thr-tRNA(Thr) [cytoplasm] + 0.033 Val-tRNA(Val) [cytoplasm] + 0.015 Trp-tRNA(Trp) [cytoplasm] + 0.01 Tyr-tRNA(Tyr) [cytoplasm] + 0.001 ferroheme b [mitochondrion] + 0.972 ATP [cytoplasm] + 0.486 ATP [mitochondrion] + 0.486 H2O [mitochondrion] → 0.036 tRNA(Ala) [cytoplasm] + 0.972 GDP [cytoplasm] + 1.944 phosphate [cytoplasm] + 2.43 H+ [cytoplasm] + 0.003 tRNA(Cys) [cytoplasm] + 0.009 tRNA(Asp) [cytoplasm] + 0.022 tRNA(Glu) [cytoplasm] + 0.023 tRNA(Phe) [cytoplasm] + 0.031 tRNA(Gly) [cytoplasm] + 0.01 tRNA(His) [cytoplasm] + 0.03 tRNA(Ile) [cytoplasm] + 0.035 tRNA(Lys) [cytoplasm] + 0.061 tRNA(Leu) [cytoplasm] + 0.016 tRNA(Met) [cytoplasm] + 0.016 tRNA(Asn) [cytoplasm] + 0.022 tRNA(Pro) [cytoplasm] + 0.015 tRNA(Gln) [cytoplasm] + 0.027 tRNA(Arg) [cytoplasm] + 0.042 tRNA(Ser) [cytoplasm] + 0.03 tRNA(Thr) [cytoplasm] + 0.033 tRNA(Val) [cytoplasm] + 0.015 tRNA(Trp) [cytoplasm] + 0.01 tRNA(Tyr) [cytoplasm] + 0.486 capacity pm_translation [cytoplasm] + 0.972 ADP [cytoplasm] + 0.0243 capacity pm_folding [cytoplasm] + 0.0243 capacity pm_tom_translocation [cytoplasm] + 0.486 ADP [mitochondrion] + 0.486 phosphate [mitochondrion] + 0.486 H+ [mitochondrion] + 0.0243 capacity pm_tim23_translocation [cytoplasm] + macromolecule YER141W (P40086) [mitochondrion]. production reaction for YER141W (µmol), no gene assigned.
- 0.032 Ala-tRNA(Ala) + 0.886 GTP + 1.329 H2O + 0.006 Cys-tRNA(Cys) + 0.022 Asp-tRNA(Asp) + 0.025 Glu-tRNA(Glu) + 0.02 Phe-tRNA(Phe) + 0.031 Gly-tRNA(Gly) + 0.01 His-tRNA(His) + 0.034 Ile-tRNA(Ile) + 0.019 Lys-tRNA(Lys) + 0.04 Leu-tRNA(Leu) + 0.013 Met-tRNA(Met) + 0.026 Asn-tRNA(Asn) + 0.023 Pro-tRNA(Pro) + 0.013 Gln-tRNA(Gln) + 0.024 Arg-tRNA(Arg) + 0.034 Ser-tRNA(Ser) + 0.033 Thr-tRNA(Thr) + 0.015 Val-tRNA(Val) + 0.003 Trp-tRNA(Trp) + 0.02 Tyr-tRNA(Tyr) + 0.443 ATP → 0.032 tRNA(Ala) + 0.886 GDP + 1.329 phosphate + 1.772 H+ + 0.006 tRNA(Cys) + 0.022 tRNA(Asp) + 0.025 tRNA(Glu) + 0.02 tRNA(Phe) + 0.031 tRNA(Gly) + 0.01 tRNA(His) + 0.034 tRNA(Ile) + 0.019 tRNA(Lys) + 0.04 tRNA(Leu) + 0.013 tRNA(Met) + 0.026 tRNA(Asn) + 0.023 tRNA(Pro) + 0.013 tRNA(Gln) + 0.024 tRNA(Arg) + 0.034 tRNA(Ser) + 0.033 tRNA(Thr) + 0.015 tRNA(Val) + 0.003 tRNA(Trp) + 0.02 tRNA(Tyr) + 0.443 capacity pm_translation + 0.443 ADP + 0.02215 capacity pm_folding + macromolecule YER152C (P10356) in the cytoplasm. production reaction for YER152C (µmol), no gene assigned.
- macromolecule YER152C (P10356) [cytoplasm] + 28.4578 fwd efficiency AATA_iso1_enzyme [cytoplasm] + 28.4578 rev efficiency AATA_iso1_enzyme [cytoplasm] → 0.443 compartment density for c [cytoplasm] + 0.443 compartment density for cell [cell]. AATA_iso1_enzyme concentration (µmol), encoded by YER152C.
- 0.016 Ala-tRNA(Ala) + 0.464 GTP + 0.696 H2O + 0.009 Asp-tRNA(Asp) + 0.021 Glu-tRNA(Glu) + 0.004 Phe-tRNA(Phe) + 0.015 Gly-tRNA(Gly) + 0.011 His-tRNA(His) + 0.016 Ile-tRNA(Ile) + 0.008 Lys-tRNA(Lys) + 0.02 Leu-tRNA(Leu) + 0.003 Met-tRNA(Met) + 0.012 Asn-tRNA(Asn) + 0.014 Pro-tRNA(Pro) + 0.008 Gln-tRNA(Gln) + 0.014 Arg-tRNA(Arg) + 0.012 Ser-tRNA(Ser) + 0.016 Thr-tRNA(Thr) + 0.017 Val-tRNA(Val) + 0.002 Trp-tRNA(Trp) + 0.014 Tyr-tRNA(Tyr) + 0.232 ATP → 0.016 tRNA(Ala) + 0.464 GDP + 0.696 phosphate + 0.928 H+ + 0.009 tRNA(Asp) + 0.021 tRNA(Glu) + 0.004 tRNA(Phe) + 0.015 tRNA(Gly) + 0.011 tRNA(His) + 0.016 tRNA(Ile) + 0.008 tRNA(Lys) + 0.02 tRNA(Leu) + 0.003 tRNA(Met) + 0.012 tRNA(Asn) + 0.014 tRNA(Pro) + 0.008 tRNA(Gln) + 0.014 tRNA(Arg) + 0.012 tRNA(Ser) + 0.016 tRNA(Thr) + 0.017 tRNA(Val) + 0.002 tRNA(Trp) + 0.014 tRNA(Tyr) + 0.232 capacity pm_translation + 0.232 ADP + 0.0116 capacity pm_folding + macromolecule YER163C (P32656) in the cytoplasm. production reaction for YER163C (µmol), no gene assigned.
- macromolecule YER163C (P32656) [cytoplasm] + 0.018396 fwd efficiency GGCLUT2_enzyme [cytoplasm] → 0.232 compartment density for c [cytoplasm] + 0.232 compartment density for cell [cell]. GGCLUT2_enzyme concentration (µmol), encoded by GCG1 [YER163C].
- 0.012 Ala-tRNA(Ala) [cytoplasm] + 0.45 GTP [cytoplasm] + 0.9 H2O [cytoplasm] + 0.014 Asp-tRNA(Asp) [cytoplasm] + 0.014 Glu-tRNA(Glu) [cytoplasm] + 0.005 Phe-tRNA(Phe) [cytoplasm] + 0.015 Gly-tRNA(Gly) [cytoplasm] + 0.003 His-tRNA(His) [cytoplasm] + 0.014 Ile-tRNA(Ile) [cytoplasm] + 0.018 Lys-tRNA(Lys) [cytoplasm] + 0.034 Leu-tRNA(Leu) [cytoplasm] + 0.002 Met-tRNA(Met) [cytoplasm] + 0.006 Asn-tRNA(Asn) [cytoplasm] + 0.013 Pro-tRNA(Pro) [cytoplasm] + 0.009 Gln-tRNA(Gln) [cytoplasm] + 0.013 Arg-tRNA(Arg) [cytoplasm] + 0.017 Ser-tRNA(Ser) [cytoplasm] + 0.017 Thr-tRNA(Thr) [cytoplasm] + 0.009 Val-tRNA(Val) [cytoplasm] + 0.002 Trp-tRNA(Trp) [cytoplasm] + 0.008 Tyr-tRNA(Tyr) [cytoplasm] + 0.45 ATP [cytoplasm] + 0.225 ATP [mitochondrion] + 0.225 H2O [mitochondrion] → 0.012 tRNA(Ala) [cytoplasm] + 0.45 GDP [cytoplasm] + 0.9 phosphate [cytoplasm] + 1.125 H+ [cytoplasm] + 0.014 tRNA(Asp) [cytoplasm] + 0.014 tRNA(Glu) [cytoplasm] + 0.005 tRNA(Phe) [cytoplasm] + 0.015 tRNA(Gly) [cytoplasm] + 0.003 tRNA(His) [cytoplasm] + 0.014 tRNA(Ile) [cytoplasm] + 0.018 tRNA(Lys) [cytoplasm] + 0.034 tRNA(Leu) [cytoplasm] + 0.002 tRNA(Met) [cytoplasm] + 0.006 tRNA(Asn) [cytoplasm] + 0.013 tRNA(Pro) [cytoplasm] + 0.009 tRNA(Gln) [cytoplasm] + 0.013 tRNA(Arg) [cytoplasm] + 0.017 tRNA(Ser) [cytoplasm] + 0.017 tRNA(Thr) [cytoplasm] + 0.009 tRNA(Val) [cytoplasm] + 0.002 tRNA(Trp) [cytoplasm] + 0.008 tRNA(Tyr) [cytoplasm] + 0.225 capacity pm_translation [cytoplasm] + 0.45 ADP [cytoplasm] + 0.01125 capacity pm_folding [cytoplasm] + 0.01125 capacity pm_tom_translocation [cytoplasm] + 0.225 ADP [mitochondrion] + 0.225 phosphate [mitochondrion] + 0.225 H+ [mitochondrion] + 0.01125 capacity pm_tim23_translocation [cytoplasm] + macromolecule YER170W (P26364) [mitochondrion]. production reaction for YER170W (µmol), no gene assigned.
- macromolecule YER170W (P26364) [mitochondrion] + 286.056 fwd efficiency ADK1m_iso2_enzyme [cytoplasm] → 0.225 compartment density for m [mitochondrion] + 0.225 compartment density for cell [cell]. ADK1m_iso2_enzyme concentration (µmol), encoded by ADK2 [YER170W].
- macromolecule YER170W (P26364) [mitochondrion] + 32.202 fwd efficiency ADK3m_enzyme [cytoplasm] + 0.0064404 rev efficiency ADK3m_enzyme [cytoplasm] → 0.225 compartment density for m [mitochondrion] + 0.225 compartment density for cell [cell]. ADK3m_enzyme concentration (µmol), encoded by ADK2 [YER170W].
- 0.016 Ala-tRNA(Ala) + 0.598 GTP + 0.897 H2O + 0.003 Cys-tRNA(Cys) + 0.028 Asp-tRNA(Asp) + 0.019 Glu-tRNA(Glu) + 0.017 Phe-tRNA(Phe) + 0.014 Gly-tRNA(Gly) + 0.007 His-tRNA(His) + 0.016 Ile-tRNA(Ile) + 0.027 Lys-tRNA(Lys) + 0.02 Leu-tRNA(Leu) + 0.007 Met-tRNA(Met) + 0.007 Asn-tRNA(Asn) + 0.015 Pro-tRNA(Pro) + 0.012 Gln-tRNA(Gln) + 0.015 Arg-tRNA(Arg) + 0.024 Ser-tRNA(Ser) + 0.014 Thr-tRNA(Thr) + 0.017 Val-tRNA(Val) + 0.007 Trp-tRNA(Trp) + 0.014 Tyr-tRNA(Tyr) + 0.299 ATP → 0.016 tRNA(Ala) + 0.598 GDP + 0.897 phosphate + 1.196 H+ + 0.003 tRNA(Cys) + 0.028 tRNA(Asp) + 0.019 tRNA(Glu) + 0.017 tRNA(Phe) + 0.014 tRNA(Gly) + 0.007 tRNA(His) + 0.016 tRNA(Ile) + 0.027 tRNA(Lys) + 0.02 tRNA(Leu) + 0.007 tRNA(Met) + 0.007 tRNA(Asn) + 0.015 tRNA(Pro) + 0.012 tRNA(Gln) + 0.015 tRNA(Arg) + 0.024 tRNA(Ser) + 0.014 tRNA(Thr) + 0.017 tRNA(Val) + 0.007 tRNA(Trp) + 0.014 tRNA(Tyr) + 0.299 capacity pm_translation + 0.299 ADP + 0.01495 capacity pm_folding + macromolecule YER175C (P32643) in the cytoplasm. production reaction for YER175C (µmol), no gene assigned.
- macromolecule YER175C (P32643) [cytoplasm] + 0.774 fwd efficiency r_0059_enzyme [cytoplasm] → 0.299 compartment density for c [cytoplasm] + 0.299 compartment density for cell [cell]. r_0059_enzyme concentration (µmol), encoded by TMT1 [YER175C].
- macromolecule YER175C (P32643) [cytoplasm] + 0.378 fwd efficiency ACONMT_enzyme [cytoplasm] → 0.299 compartment density for c [cytoplasm] + 0.299 compartment density for cell [cell]. ACONMT_enzyme concentration (µmol), encoded by TMT1 [YER175C].